Purine metabolism in Rothia dentocariosa
Subsystem of 2047.689 (emmamglass/Bacterial_Pathogens_GENRE_Database), a genome-scale metabolic model of Rothia dentocariosa. It holds 75 reactions and 97 genes.
The model file names no subsystems; reactions are grouped by the subsystem or pathway that their identifiers have in BiGG, VMH, KEGG or MetaCyc, so a group may be only a fragment of its pathway.
The model names genes by KEGG entries, such as chon:NIES4102_40340. These are probably homologs, not this organism's own genes.

1. Deoxyadenosine 5'-Triphosphate:Dna Deoxynucleotidyltransferase (Dna-Directed), EC 2.7.7.7
   PPi => dATP  (cytosol)
   Genes: chon:NIES4102_40340 or rrs:RoseRS_1899 or cpm:G5S_0390 or rdn:HMPREF0733_11832 or rdn:HMPREF0733_10901 or kbs:EPA93_43445 or rdn:HMPREF0733_10465 or tmr:Tmar_0072 or csta:CSTAT_01455 or rdn:HMPREF0733_11219 or rdn:HMPREF0733_11259 or rdn:HMPREF0733_11973 or nbr:O3I_030885 or aae:aq_1967 or roa:Pd630_LPD05998 or aez:C3E78_02385 or rdn:HMPREF0733_11683 or rdn:HMPREF0733_10094

2. Dadp Phosphotransferase, EC 2.7.4.6
   ATP + dADP <=> ADP + dATP  (cytosol)
   Genes: rdn:HMPREF0733_12074

3. dATP:pyruvate 2-O-phosphotransferase, EC 2.7.1.40
   Phosphoenolpyruvate + H+ + dADP <=> Pyruvate + dATP  (cytosol)
   Genes: rdn:HMPREF0733_11827

4. GTP:pyruvate 2-O-phosphotransferase, EC 2.7.1.40
   GDP + Phosphoenolpyruvate + H+ <=> Pyruvate + GTP  (cytosol)
   Genes: rdn:HMPREF0733_11827

5. dATP:pyruvate O2-phosphotransferase, EC 2.7.1.40
   Phosphoenolpyruvate + H+ + dGDP <=> Pyruvate + dGTP  (cytosol)
   Genes: rdn:HMPREF0733_11827

6. Dgdp Phosphotransferase, EC 2.7.4.6
   ATP + dGDP <=> ADP + dGTP  (cytosol)
   Genes: rdn:HMPREF0733_12074

7. 2'-Deoxyguanosine 5'-triphosphate diphosphohydrolase, EC 3.6.1.-, 3.6.1.19
   H2O + dGTP => PPi + 2 H+ + dGMP  (cytosol)
   Genes: cst:CLOST_0588 or htq:FRZ44_51300 or rdn:HMPREF0733_11744 or kfv:AS188_07005

8. Dgmp Phosphotransferase, EC 2.7.4.12, 2.7.4.8
   dGMP + ATP + H+ <=> ADP + dGDP  (cytosol)
   Genes: pvn:A7sIIA15_03470 or rdn:HMPREF0733_11986

9. 2'-Deoxyguanosine 5'-diphosphate:oxidized-thioredoxin, EC 1.17.4.1
   GDP + trdrd <=> H2O + dGDP + trdox  (cytosol)
   Genes: rdn:HMPREF0733_12052 or mkr:MKOR_38700 or pzi:CWO85_01355 or rdn:HMPREF0733_12051

10. 2'-Deoxyadenosine 5'-diphosphate:oxidized-thioredoxin, EC 1.17.4.1
   ADP + trdrd <=> H2O + dADP + trdox  (cytosol)
   Genes: rdn:HMPREF0733_12052 or mkr:MKOR_38700 or pzi:CWO85_01355 or rdn:HMPREF0733_12051

11. Atp:Damp Phosphotransferase, EC 2.7.4.11, 2.7.4.3
   ATP + H+ + dAMP <=> ADP + dADP  (cytosol)
   Genes: rdn:HMPREF0733_10281

12. 2'-Deoxyguanosine 5'-monophosphate phosphohydrolase, EC 3.1.3.5
   H2O + dGMP => Deoxyguanosine + Phosphate  (cytosol)
   Genes: rter:IDM49_10955 or brr:C1N80_05030 or bana:BARAN1_0251

13. dGTP triphosphohydrolase, EC 3.1.5.1
   H2O + dGTP <=> Triphosphate + Deoxyguanosine + H+  (cytosol)
   Genes: rdn:HMPREF0733_11524

14. Deoxyguanosine 5'-Triphosphate:Dna Deoxynucleotidyltransferase (Dna-Directed), EC 2.7.7.7
   PPi => dGTP  (cytosol)
   Genes: chon:NIES4102_40340 or rrs:RoseRS_1899 or cpm:G5S_0390 or rdn:HMPREF0733_11832 or rdn:HMPREF0733_10901 or kbs:EPA93_43445 or rdn:HMPREF0733_10465 or tmr:Tmar_0072 or csta:CSTAT_01455 or rdn:HMPREF0733_11219 or rdn:HMPREF0733_11259 or rdn:HMPREF0733_11973 or nbr:O3I_030885 or aae:aq_1967 or roa:Pd630_LPD05998 or aez:C3E78_02385 or rdn:HMPREF0733_11683 or rdn:HMPREF0733_10094

15. 3.6.4.9-RXN, EC 3.6.1.15, 3.6.1.3, 3.6.1.5
   H2O + ATP => ADP + Phosphate + H+  (cytosol)
   Genes: rdn:HMPREF0733_10765 or mana:MAMMFC1_02834 or aaxa:NCTC10138_00241 or dpy:BA022_03915 or mev:Metev_1037

16. Adp-Ribose Pyrophosphatase, EC 3.6.1.-, 3.6.1.13, 3.6.1.21
   ADPribose + H2O => ribose-5-phosphate + AMP + 2 H+  (cytosol)
   Genes: dku:Desku_1218 or mla:Mlab_0185

17. Adenylate Cyclase, Nucleus, EC 4.6.1.1
   ATP => PPi + H+ + cAMP  (cytosol)
   Genes: fri:FraEuI1c_6737 or arp:NIES39_E02730 or mfn:Ga0123462_0378 or fre:Franean1_6440 or lfs:HFV01_24045 or ter:Tery_3412 or rdn:HMPREF0733_11499 or aba:Acid345_2395 or roo:G5S37_22370 or rhl:LPU83_pLPU83d0820 or bof:FQV39_14725

18. Adenosine 3',5'-Phosphate 5'-Nucleotidohydrolase, Nucleus, EC 3.1.4.17, 3.1.4.53
   cAMP + H2O => AMP + H+  (cytosol)
   Genes: ccoh:SAMEA4530647_0482

19. Guanylate Cyclase, Nucleus, EC 4.6.1.1, 4.6.1.2
   GTP => cGMP + PPi + H+  (cytosol)
   Genes: fri:FraEuI1c_6737 or arp:NIES39_E02730 or mfn:Ga0123462_0378 or fre:Franean1_6440 or lfs:HFV01_24045 or ter:Tery_3412 or rdn:HMPREF0733_11499 or aba:Acid345_2395 or roo:G5S37_22370 or rhl:LPU83_pLPU83d0820 or bof:FQV39_14725

20. AMP polynucleotidylexotransferase, EC 2.7.7.19, 2.7.7.48, 2.7.7.6
   PPi => ATP  (cytosol)
   Genes: rdn:HMPREF0733_11985 or rdn:HMPREF0733_10312 or rdn:HMPREF0733_10313 or rdn:HMPREF0733_10274

21. Gtp:Rna Guanylyltransferase (Dna-Directed), EC 2.7.7.48, 2.7.7.6
   PPi => GTP  (cytosol)
   Genes: rdn:HMPREF0733_11985 or rdn:HMPREF0733_10312 or rdn:HMPREF0733_10313 or rdn:HMPREF0733_10274

22. Diphosphate 5-Phospho-Alpha-D-Ribosyltransferase, EC 2.4.2.22, 2.4.2.7, 2.4.2.8
   Guanine + PRPP => GMP + PPi + H+  (cytosol)
   Genes: syf:Synpcc7942_2454 or rdn:HMPREF0733_10720 or rdn:HMPREF0733_11613

23. Guanylate Kinase, EC 2.7.4.8
   ATP + H+ + GMP <=> ADP + GDP  (cytosol)
   Genes: pvn:A7sIIA15_03470 or rdn:HMPREF0733_11986

24. 5'-AMP nucleotidase, EC 3.1.3.5
   H2O + GMP <=> Guanosine + Phosphate  (cytosol)
   Genes: rter:IDM49_10955 or brr:C1N80_05030 or bana:BARAN1_0251

25. 1-(5'-Phosphoribosyl)-5-Amino-4-Imidazolecarboxamide:Pyrophosphate Phosphoribosyltransferase, EC 2.4.2.7
   5-Amino-4-imidazolecarboxyamide + PRPP => AICAR + PPi + H+  (cytosol)
   Genes: syf:Synpcc7942_2454 or rdn:HMPREF0733_11613

26. 6-N-(1,2-Dicarboxyethyl)Amp Amp-Lyase, EC 4.3.2.2
   SAICAR <=> Fumarate + AICAR  (cytosol)
   Genes: rdn:HMPREF0733_10630

27. 6-N-(1,2-dicarboxyethyl)AMP AMP-lyase, EC 4.3.2.2
   Adenylosuccinate <=> AMP + Fumarate  (cytosol)
   Genes: rdn:HMPREF0733_10630

28. 10-Formyltetrahydrofolate:5'-phosphoribosyl-5-amino-4-, EC 2.1.2.3
   10-Formyltetrahydrofolate + AICAR <=> FAICAR + Tetrahydrofolate  (cytosol)
   Genes: raj:RA11412_1012

29. Phosphoribosylglycinamide Formyltransferase, EC 2.1.2.2
   10-Formyltetrahydrofolate + GAR <=> H+ + Tetrahydrofolate + N-Formyl-GAR  (cytosol)
   Genes: rdn:HMPREF0733_11347

30. Phosphoribosylformylglycinamidine Synthase, EC 6.3.5.3
   N-Formyl-GAR + H2O + ATP + L-Glutamine => 5'-Phosphoribosylformylglycinamidine + ADP + Phosphate + L-Glutamate + H+  (cytosol)
   Genes: taci:TDSAC_1210 or opr:Ocepr_0685

31. Phosphoribosylformylglycinamidine Cyclo-Ligase, EC 6.3.3.1
   ATP + 5'-Phosphoribosylformylglycinamidine <=> ADP + Phosphate + H+ + AIR  (cytosol)
   Genes: rdn:HMPREF0733_10512

32. 5-Amino-1-(5-Phospho-D-Ribosyl)Imidazole:Carbon-Dioxide Ligase (Adp-Forming), EC 6.3.4.18
   AIR + ATP + H2CO3 => 5-phosphoribosyl-5-carboxyaminoimidazole + ADP + Phosphate + 2 H+  (cytosol)
   Genes: rdn:HMPREF0733_11396

33. IMP 1,2-hydrolase (decyclizing), EC 2.1.2.3, 3.5.4.10
   FAICAR => H2O + IMP  (cytosol)
   Genes: raj:RA11412_1012

34. ADENYLOSUCCINATE-SYNTHASE-RXN, EC 6.3.4.4
   IMP + GTP + L-Aspartate => Adenylosuccinate + Phosphate + GDP + 2 H+  (cytosol)
   Genes: rdn:HMPREF0733_11122

35. IMP dehydrogenase, EC 1.1.1.205
   H2O + NAD + IMP <=> NADH + H+ + XMP  (cytosol)
   Genes: rdn:HMPREF0733_10246 or mema:MMAB1_1008 or rdn:HMPREF0733_10245

36. Xanthosine 5'-Phosphate Phosphohydrolase, EC 3.1.3.5
   H2O + XMP => Xanthosine + Phosphate  (cytosol)
   Genes: rter:IDM49_10955 or brr:C1N80_05030 or bana:BARAN1_0251

37. Gmp Synthetase, EC 6.3.4.1, 6.3.5.2
   ATP + NH3 + XMP => PPi + AMP + 3 H+ + GMP  (cytosol)
   Genes: rdn:HMPREF0733_10234

38. GMP synthase, EC 6.3.5.2
   H2O + ATP + L-Glutamine + XMP => PPi + AMP + L-Glutamate + 3 H+ + GMP  (cytosol)
   Genes: rdn:HMPREF0733_10234

39. 5'-AMP nucleotidase, EC 3.1.3.5, 3.1.3.99
   H2O + IMP <=> Inosine + Phosphate  (cytosol)
   Genes: rter:IDM49_10955 or brr:C1N80_05030 or bana:BARAN1_0251

40. ATP:IDP phosphotransferase, EC 2.7.4.6
   ATP + IDP <=> ADP + ITP  (cytosol)
   Genes: rdn:HMPREF0733_12074

41. Inosine 5'-triphosphate pyrophosphohydrolase, EC 3.6.1.-, 3.6.1.19, 3.6.1.8
   H2O + ITP => PPi + 2 H+ + IMP  (cytosol)
   Genes: cst:CLOST_0588 or htq:FRZ44_51300 or rdn:HMPREF0733_11744 or kfv:AS188_07005

42. ATP:ADP phosphatransferase
   =>
   Genes: rdn:HMPREF0733_12074 Closed in the default model.

43. Gdp Phosphotransferase, EC 2.7.4.6
   ATP + GDP <=> ADP + GTP  (cytosol)
   Genes: rdn:HMPREF0733_12074

44. Atp:Didp Phosphotransferase, EC 2.7.4.6
   dIDP + ATP <=> dITP + ADP  (cytosol)
   Genes: rdn:HMPREF0733_12074

45. 2'-Deoxyinosine-5'-triphosphate pyrophosphohydrolase, EC 3.6.1.-, 3.6.1.19
   H2O + dITP => dIMP + PPi + 2 H+  (cytosol)
   Genes: cst:CLOST_0588 or htq:FRZ44_51300 or rdn:HMPREF0733_11744 or kfv:AS188_07005

46. P1,P4-Bis(5'-nucleosyl)-tetraphosphate nucleotidohydrolase, EC 3.6.1.17
   XppppX + H2O => XMP + XTP + H+  (cytosol)
   Genes: tth:TT_C1859 or ruk:A4V00_00475

47. XTP pyrophosphohydrolase, EC 3.6.1.-, 3.6.1.19, 3.6.1.66
   XTP + H2O => PPi + 2 H+ + XMP  (cytosol)
   Genes: cst:CLOST_0588 or htq:FRZ44_51300 or rdn:HMPREF0733_11744 or kfv:AS188_07005

48. Bis(5'-Nucleosyl)-Tetraphosphatase (Asymmetrical), EC 3.6.1.17
   GppppG + H2O => GTP + H+ + GMP  (cytosol)
   Genes: tth:TT_C1859 or ruk:A4V00_00475

49. Phosphoribosylaminoimidazole-Succinocarboxamide Synthetase, EC 6.3.2.6
   5'-Phosphoribosyl-4-carboxy-5-aminoimidazole + ATP + L-Aspartate => SAICAR + ADP + Phosphate + 2 H+  (cytosol)
   Genes: rdn:HMPREF0733_10503 or pra:PALO_01055

50. Sulfate Adenylyltransferase, EC 2.7.7.4
   APS + PPi => ATP + Sulfate  (cytosol)
   Genes: lagg:B0E33_03325 or brc:BCCGELA001_32535 or nio:NITINOP_1277 or psim:KR76_22530 or brk:CWS35_01960 or pmob:HG718_01310

51. Adenylylsulfate Kinase, EC 2.7.1.25
   ATP + APS <=> 3-phosphoadenylylsulfate + ADP + H+  (cytosol)
   Genes: lagg:B0E33_03325 or brc:BCCGELA001_32535 or nio:NITINOP_1277 or brk:CWS35_01960 or pmob:HG718_01310

52. Amp Phosphoribohydrolase, EC 3.2.2.4
   H2O + AMP <=> alpha-D-Ribose 5-phosphate + Adenine  (cytosol)
   Genes: adp:NCTC12871_01585

53. ADENPRIBOSYLTRAN-RXN, EC 2.4.2.7, 2.4.2.8
   PRPP + Adenine => PPi + AMP + H+  (cytosol)
   Genes: syf:Synpcc7942_2454 or rdn:HMPREF0733_10720 or rdn:HMPREF0733_11613

54. GTP diphosphohydrolase (diphosphate-forming), EC 3.6.1.19, 3.6.1.8
   H2O + GTP => PPi + 2 H+ + GMP  (cytosol)
   Genes: cst:CLOST_0588 or htq:FRZ44_51300 or rdn:HMPREF0733_11744 or kfv:AS188_07005

55. Guanine Deaminase, EC 3.5.4.3
   H2O + H+ + Guanine => XAN + NH3  (cytosol)
   Genes: blut:EW640_03955

56. Xmp:Pyrophosphate Phosphoribosyltransferase, EC 2.4.2.22, 2.4.2.8
   PRPP + XAN => PPi + H+ + XMP  (cytosol)
   Genes: rdn:HMPREF0733_10720

57. 5-carboxyamino-1-(5-phospho-D-ribosyl)imidazole carboxymutase, EC 5.4.99.18
   5'-Phosphoribosyl-4-carboxy-5-aminoimidazole => H+ + 5-phosphoribosyl-5-carboxyaminoimidazole  (cytosol)
   Genes: rdn:HMPREF0733_11395

58. 5'-Nucleotidase, EC 3.1.3.5
   H2O + AMP => Adenosine + Phosphate  (cytosol)
   Genes: rter:IDM49_10955 or brr:C1N80_05030 or bana:BARAN1_0251

59. 2'-Deoxyadenosine 5'-monophosphate phosphohydrolase, EC 3.1.3.5
   dAMP + H2O => Deoxyadenosine + Phosphate  (cytosol)
   Genes: rter:IDM49_10955 or brr:C1N80_05030 or bana:BARAN1_0251

60. Polyribonucleotide:Phosphate Guanylyltransferase, EC 2.7.7.8
   Phosphate => GDP  (cytosol)
   Genes: rdn:HMPREF0733_11561

61. Polyribonucleotide:Phosphate Adenylyltransferase, EC 2.7.7.8
   Phosphate => ADP  (cytosol)
   Genes: rdn:HMPREF0733_11561

62. 2',3'-Cyclic GMP 3'-nucleotidohydrolase, EC 3.1.4.16
   2',3'-Cyclic GMP + H2O <=> Gp + H+  (cytosol)
   Genes: ova:OBV_40530

63. 3'-nucleotidase (GMP), EC 3.1.3.6
   H2O + Gp => Phosphate + Guanosine  (cytosol)
   Genes: ova:OBV_40530

64. 2',3'-Cyclic AMP 3'-nucleotidohydrolase, EC 3.1.4.16
   2',3'-Cyclic AMP + H2O <=> 3'-AMP + H+  (cytosol)
   Genes: ova:OBV_40530

65. 3'-Adenosine monophosphate phosphohydrolase, EC 3.1.3.6
   H2O + 3'-AMP => Phosphate + Adenosine  (cytosol)
   Genes: ova:OBV_40530

66. Hypoxanthine Phosphoribosyltransferase, EC 2.4.2.8
   HYXN + PRPP => PPi + H+ + IMP  (cytosol)
   Genes: rdn:HMPREF0733_10720

67. APS:ATP adenylyltransferase, EC 2.7.7.53
   ATP + APS => Sulfate + H+ + AppppA  (cytosol)
   Genes: rdn:HMPREF0733_12027 or bcv:Bcav_1499

68. P1,P4-Bis(5'-Adenosyl)-Tetraphosphate Adenylohydrolase, EC 3.6.1.17, 3.6.1.61
   AppppA + H2O <=> ATP + AMP + H+  (cytosol)
   Genes: tth:TT_C1859 or ruk:A4V00_00475

69. ADP:ATP adenylyltransferase, EC 2.7.7.53
   ATP + ADP => Phosphate + H+ + AppppA  (cytosol)
   Genes: rdn:HMPREF0733_12027 or bcv:Bcav_1499

70. Adenylokinase, EC 2.7.4.3
   ATP + AMP + H+ <=> 2 ADP  (cytosol)
   Genes: rdn:HMPREF0733_10281

71. Gtp Diphosphokinase, EC 2.7.6.5
   ATP + GTP <=> AMP + 2 H+ + Guanosine 5'-triphosphate,3'-diphosphate  (cytosol)
   Genes: rdn:HMPREF0733_12015

72. Guanosine-5'-Triphosphate,3'-Diphosphate Pyrophosphatase, EC 3.6.1.11, 3.6.1.40
   Guanosine 5'-triphosphate,3'-diphosphate + H2O => Guanosine 3',5'-bis(diphosphate) + Phosphate + H+  (cytosol)
   Genes: rdn:HMPREF0733_10449 or rdn:HMPREF0733_11371 or mlu:Mlut_05000

73. Guanosine-3',5'-bis(diphosphate) 3'-pyrophosphohydrolase, EC 3.1.7.2
   H2O + Guanosine 3',5'-bis(diphosphate) => PPi + GDP  (cytosol)
   Genes: dug:HH213_02990 or rdn:HMPREF0733_12015

74. Glutamine Ribosylpyrophosphate 5-Phosphate Amidotransferase, EC 2.4.2.14
   H2O + L-Glutamine + PRPP => PPi + L-Glutamate + H+ + 5-Phosphoribosylamine  (cytosol)
   Genes: rdn:HMPREF0733_10511

75. Phosphoribosylglycinamide Synthetase, EC 6.3.4.13
   5-Phosphoribosylamine + ATP + Glycine => ADP + Phosphate + H+ + GAR  (cytosol)
   Genes: raj:RA11412_0071